Path2Models BMID000000140877: Glycerophospholipid metabolism
Organism: Legionella pneumophila subsp. pneumophila (strain Philadelphia 1 / ATCC 33152 / DSM 7513)
20 reactions and 17 genes.
The model assigns no subsystems; reactions are grouped by the KEGG pathway of their KEGG reaction, so a group may be only a fragment of its pathway. Arrows are two-way because the pipeline did not curate directions.

reaction | equation | compartment | EC | gene rule | PMID
MNXR58187_i: CDP-diacylglycerol:L-serine 3-phosphatidyltransferase | H(+) + CMP + 3-sn-phosphatidyl-L-serine <-> a CDP-diacylglycerol + L-serine | intracellular | 2.7.8.8 | lpg0474 | -
MNXR26340_i: CDP-diacylglycerol:choline O-phosphatidyltransferase | H(+) + a 1,2-diacyl-sn-glycero-3-phosphocholine + CMP <-> a CDP-diacylglycerol + choline | intracellular | 2.7.8.24 | lpg1584 | -
MNXR5890_i: CTP:phosphatidate cytidyltransferase | H(+) + diphosphate(3-) + a CDP-diacylglycerol <-> H(+) + a 1,2-diacylglycerol-3-phosphate + CTP(3-) | intracellular | 2.7.7.41 | lpg0504 | -
MNXR7806_i: acyl-CoA:1-acyl-sn-glycerol-3-phosphate 2-O-acyltransferase | a 1,2-diacylglycerol-3-phosphate + CoA <-> 1-acyl-sn-glycerol 3-phosphate + acyl-CoA | intracellular | 2.3.1.51 | lpg0551 | -
MNXR6027_i: acyl-CoA:sn-glycerol-3-phosphate 1-O-acyltransferase | CoA + 1-acyl-sn-glycerol 3-phosphate <-> acyl-CoA + sn-glycerol 3-phosphate(2-) | intracellular | 2.3.1.15 | lpg1392 or lpg2356 | -
MNXR2803_i: sn-Glycero-3-phosphoethanolamine glycerophosphohydrolase | H2O + sn-glycero-3-phosphoethanolamine zwitterion <-> H(+) + ethanolamine + sn-glycerol 3-phosphate(2-) | intracellular | 3.1.4.2, 3.1.4.46 | lpg2274 or lpg2970 | -
MNXR57369_i: L-1-phosphatidylethanolamine:L-serine phosphatidyltransferase | ethanolamine + 3-sn-phosphatidyl-L-serine <-> sn-glycero-3-phosphoethanolamine zwitterion + L-serine | intracellular | 2.7.8.29 | lpg2974 | -
MNXR56304_i: Phsophatidyl-L-serine carboxy-lyase | H(+) + 3-sn-phosphatidyl-L-serine <-> CO(2) + sn-glycero-3-phosphoethanolamine zwitterion | intracellular | 4.1.1.65 | lpg2974 | -
MNXR59726_i: 2-Acyl-sn-glycero-3-phosphoethanolamine O-acyltransferase | 2-acyl-sn-glycero-3-phosphoethanolamine + acyl-[acyl-carrier protein] <-> sn-glycero-3-phosphoethanolamine zwitterion + holo-[acyl-carrier protein] | intracellular | 2.3.1.40 | lpg0597 | -
MNXR56801_i: S-Adenosyl-L-methionine:phosphatidylethanolamine N-methyltransferase | H(+) + S-adenosyl-L-homocysteine + phosphatidyl-N-methylethanolamine <-> S-adenosyl-L-methionine + sn-glycero-3-phosphoethanolamine zwitterion | intracellular | 2.1.1.17 | lpg2158 | -
MNXR35594_i: S-Adenosyl-L-methionine:phosphatidyl-N-dimethylethanolamine N-methyltransferase | H(+) + a 1,2-diacyl-sn-glycero-3-phosphocholine + S-adenosyl-L-homocysteine <-> S-adenosyl-L-methionine + phosphatidyl-N,N-dimethylethanolamine | intracellular | 2.1.1.16, 2.1.1.71 | lpg2158 | -
MNXR48573_i: S-Adenosyl-L-methionine:phosphatidyl-N-methylethanolamine N-methyltransferase | H(+) + S-adenosyl-L-homocysteine + phosphatidyl-N,N-dimethylethanolamine <-> S-adenosyl-L-methionine + phosphatidyl-N-methylethanolamine | intracellular | 2.1.1.16, 2.1.1.71 | lpg2158 | -
MNXR2438_i: sn-Glycerol-3-phosphate:NAD+ 2-oxidoreductase | H(+) + NADH(2-) + glycerone phosphate <-> sn-glycerol 3-phosphate(2-) + NAD(+) | intracellular | 1.1.1.261, 1.1.1.8, 1.1.1.94 | lpg2309 | -
MNXR2439_i: sn-Glycerol-3-phosphate:NADP+ 2-oxidoreductase | H(+) + NADPH + glycerone phosphate <-> NADP(+) + sn-glycerol 3-phosphate(2-) | intracellular | 1.1.1.261, 1.1.1.94 | lpg2309 | -
MNXR55514_i: sn-Glycerol-3-phosphate:(acceptor) 2-oxidoreductase | H(+) + sn-glycerol 3-phosphate(2-) + FAD <-> H(+) + FADH2 + glycerone phosphate | intracellular | 1.1.5.3, 1.1.99.5 | lpg1413 | -
MNXR56093_i: Phosphatidylglycerophosphate phosphohydrolase | H2O + 3-(3-sn-phosphatidyl)-sn-glycerol 1-phosphate <-> sn-glycerol 3-phosphate(2-) + phosphate | intracellular | 3.1.3.27 | lpg0729 | -
MNXR2802_i: sn-Glycero-3-phosphocholine glycerophosphohydrolase | H2O + L-alpha-glycerophosphocholine <-> H(+) + sn-glycerol 3-phosphate(2-) + choline | intracellular | 3.1.4.2, 3.1.4.46 | lpg2274 or lpg2970 | -
MNXR1099_i: CDP-diacylglycerol:sn-glycerol-3-phosphate 3-phosphatidyltransferase | H(+) + CMP + 3-(3-sn-phosphatidyl)-sn-glycerol 1-phosphate <-> a CDP-diacylglycerol + sn-glycerol 3-phosphate(2-) | intracellular | 2.7.8.5 | lpg2293 or lpg2801 | -
MNXR59314_i: CDP-diacylglycerol:phosphatidylglycerol 3-phosphatidyltransferase | H(+) + CMP + a cardiolipin <-> a CDP-diacylglycerol + sn-glycerol 3-phosphate(2-) | intracellular | 2.7.8.-, 2.7.8.5 | lpg1888 | -
MNXR56282_i: R07390 | alditol + a cardiolipin <-> 2 sn-glycerol 3-phosphate(2-) | intracellular | 2.7.8.- | lpg1888 | -

Genes: lpg0474, lpg0551, lpg1392, lpg2356, lpg1584, lpg2274, lpg2970, lpg2309, lpg1413, lpg0729, lpg0504, lpg2974, lpg2158, lpg0597, lpg2293, lpg2801, lpg1888